blankName (saracardoso/Metabolic_Models): Galactose metabolism
Organism: Homo sapiens
21 reactions and 29 genes.

- ATP + galactose -> ADP + alpha-D-galactose-1-phosphate + H+ in the cytosol. MAR04130 (EC 2.7.1.6), encoded by GALK1 or GALK2.
- glucose-1-phosphate + UDP-galactose <-> alpha-D-galactose-1-phosphate + UDP-glucose in the cytosol. MAR04131 (EC 2.7.7.12), encoded by GALT.
- alpha-D-galactose-1-phosphate + H+ + UTP -> PPi + UDP-galactose in the cytosol. MAR08767 (EC 2.7.7.12), encoded by GALT. Closed in the default model.
- UDP-galactose -> UDP-glucose in the cytosol. MAR04128 (EC 5.1.3.2), encoded by GALE. PMID 191453, 845161. Closed in the default model.
- galactose-1-phosphate + UDP-glucose -> glucose-1-phosphate + UDP-galactose in the cytosol. MAR04132 (EC 2.7.7.12), encoded by GALT. PMID 10993714. Closed in the default model.
- glucose-1-phosphate + H+ + UTP -> PPi + UDP-glucose in the cytosol. MAR03944 (EC 2.7.7.9), encoded by UGP2. PMID 223665, 4433565, 4436332, 6318818, 6320876, 8612650.
- H2O + sucrose -> fructose + glucose in the extracellular. MAR04303 (EC 3.2.1.10, 3.2.1.20, 3.2.1.48), encoded by SI or GAA or GANC or MGAM. PMID 12055199.
- 3-keto-beta-D-galactose + glucose -> 3-ketolactose + H2O in the extracellular. MAR04832 (EC 3.2.1.23), encoded by LCT and GLB1L and GLB1 and TMPPE. PMID 3109378. Closed in the default model.
- lactose + NAD+ <-> 3-ketolactose + H+ + NADH in the extracellular. MAR04831 (EC 1.1.99.13), no gene assigned.
- ATP + galactose -> ADP + galactose-1-phosphate + H+ in the cytosol. MAR04414 (EC 2.7.1.6), encoded by GALK1 or GALK2 or FAM227B. PMID 8908517. Closed in the default model.
- H2O + lactose -> galactose + glucose in the extracellular. MAR04415 (EC 3.2.1.23, 3.2.1.108), encoded by LCT and GLB1L and GLB1 and TMPPE. PMID 6786877. Closed in the default model.
- galactosylglycerol + H2O -> galactose + glycerol in the extracellular. MAR04416 (EC 3.2.1.22, 3.2.1.23), encoded by GLA or GLB1 or RPL36A. PMID 3569296.
- glucose + UDP-galactose -> H+ + lactose + UDP in the Golgi apparatus. MAR07674 (EC 2.4.1.22), encoded by B4GALT1 or B4GALT2 or LALBA. Closed in the default model.
- ATP + D-tagatose -> ADP + D-tagatose-6-phosphate + H+ in the cytosol. MAR08761 (EC 2.7.1.3), encoded by KHK. Closed in the default model.
- D-tagatose-6-phosphate + ITP -> H+ + IDP + tagatose-1,6-bisphosphate in the cytosol. MAR04775 (EC 2.7.1.11), encoded by PFKP or PFKL or PFKM. PMID 131802, 1810251. Closed in the default model.
- CDP + H+ + tagatose-1,6-bisphosphate -> CTP + D-tagatose-6-phosphate in the cytosol. MAR04774 (EC 2.7.1.11), encoded by PFKP or PFKL or PFKM. PMID 131802, 1810251, 193556, 2987258, 6091737. Closed in the default model.
- D-tagatose-6-phosphate -> DHAP + glyceraldehyde in the cytosol. MAR08762 (EC 4.1.2.13), encoded by ALDOC or ALDOB or ALDOA or LOC112694756. Closed in the default model.
- H2O + lactose -> galactose + glucose in the lysosome. MAR08764 (EC 3.2.1.108), encoded by LCT. Closed in the default model.
- galactose + H+ + NADPH <-> galactitol + NADP+ in the cytosol. MAR08766 (EC 1.1.1.21), encoded by AKR1B1 or AKR1B10.
- ATP + D-tagatose -> ADP + H+ + D-Tagatose 1-Phosphate in the cytosol. Ketohexokinase (D-Tagatose) (EC 2.7.1.3), encoded by KHK. PMID 2996495, 6284103, 6298387. Closed in the default model.
- D-Tagatose 1-Phosphate -> DHAP + glyceraldehyde in the cytosol. D-Tagatose 1-Phosphate D-Glyceraldehyde-3-Phosphate-Lyase (EC 4.1.2.13), encoded by ALDOB. PMID 2996495, 6284103, 6298387. Closed in the default model.

Genes: UGP2, GALE, GALK1, GALK2, GALT, SI, GAA, GANC, MGAM, FAM227B, LCT, GLB1L, GLB1, TMPPE, GLA, RPL36A, PFKP, PFKL, PFKM, B4GALT1, B4GALT2, LALBA, KHK, ALDOC, ALDOB, ALDOA, LOC112694756, AKR1B1, AKR1B10